PlantCoreMetabolism v1.3.0 (NAMlab/PlantEd): superpathwayofglyoxylatecycle, TCAcyclevariationIII(eukaryotic), TCAcyclevariationIV
Organism: an organism or community that the file does not name
6 reactions.

1. FUMHYDR-RXN:Fumarate hydratase (FUMHYDR_RXN_m_root), EC 4.2.1.2
   FUM + H2O <-> MAL  (mitochondrion)

2. FUMHYDR-RXN:Fumarate hydratase (FUMHYDR_RXN_c_root), EC 4.2.1.2
   H2O + FUM <-> MAL  (cytoplasm)

3. FUMHYDR-RXN:Fumarate hydratase (FUMHYDR_RXN_m_stem), EC 4.2.1.2
   FUM + H2O <-> MAL  (mitochondrion)

4. FUMHYDR-RXN:Fumarate hydratase (FUMHYDR_RXN_c_stem), EC 4.2.1.2
   FUM + H2O <-> MAL  (cytoplasm)

5. FUMHYDR-RXN:Fumarate hydratase (FUMHYDR_RXN_m_leaf), EC 4.2.1.2
   FUM + H2O <-> MAL  (mitochondrion)

6. FUMHYDR-RXN:Fumarate hydratase (FUMHYDR_RXN_c_leaf), EC 4.2.1.2
   FUM + H2O <-> MAL  (cytoplasm)